D-Alanine metabolism in Oscillatoria acuminata PCC 6304
Subsystem of Path2Models BMID000000142052, a genome-scale metabolic model of Oscillatoria acuminata PCC 6304. It holds 2 reactions and 2 genes.
The model assigns no subsystems; reactions are grouped by the KEGG pathway of their KEGG reaction, so a group may be only a fragment of its pathway. Arrows are two-way because the pipeline did not curate directions.

- H(+) + D-alanyl-D-alanine + ADP + phosphate <=> 2 D-alanine zwitterion + ATP in the intracellular. D-alanine:D-alanine ligase (ADP-forming) (EC 6.3.2.4), encoded by Oscil6304_4357. KEGG R01150.
- D-alanine zwitterion <=> L-alanine zwitterion in the intracellular. alanine racemase (EC 5.1.1.1), encoded by Oscil6304_4548. KEGG R00401.